One subsystem of TFA model of The Consensus Genome-Scale Metabolic Model of Yeast (SchubertP/DeleteriousGenes), a genome-scale metabolic model of Saccharomyces cerevisiae S288C: 35 reactions and 23 genes.

- ATP + L-aspartate → 4-phospho-L-aspartate + ADP + flux forward coupling for R_ASPK in the cytoplasm. aspartate kinase (EC 2.7.2.4), encoded by HOM3 [YER052C]. PMID 9315655. KEGG R00480; MetaNetX MNXR96085.
- 4-phospho-L-aspartate + H+ + NADPH → L-aspartate 4-semialdehyde + NADP(+) + phosphate + flux forward coupling for R_ASAD in the cytoplasm. aspartate-semialdehyde dehydrogenase (EC 1.2.1.11), encoded by HOM2 [YDR158W]. PMID 2570346. KEGG R02291; MetaNetX MNXR96039.
- H+ + L-aspartate 4-semialdehyde + NADH → L-homoserine + NAD + flux forward coupling for R_HSDxi in the cytoplasm. homoserine dehydrogenase (NADH) (EC 1.1.1.3), encoded by HOM6 [YJR139C]. PMID 11341914, 8500624. KEGG R01775; MetaNetX MNXR100734.
- ATP + L-homoserine → ADP + H+ + O-phospho-L-homoserine + flux forward coupling for R_HSK in the cytoplasm. homoserine kinase (EC 2.7.1.39), encoded by THR1 [YHR025W]. PMID 8973190. KEGG R01771; MetaNetX MNXR100737.
- H2O + O-phospho-L-homoserine → L-threonine + phosphate + flux forward coupling for R_THRS in the cytoplasm. threonine synthase (EC 4.2.3.1), encoded by THR4 [YCR053W]. PMID 8082795. KEGG R01466; MetaNetX MNXR104846.
- L-threonine → acetaldehyde + L-glycine in the cytoplasm. threonine aldolase (EC 4.1.2.48), encoded by GLY1 [YEL046C]. PMID 9151955. KEGG R00751; MetaNetX MNXR104833.
- L-serine + THF ⇌ 5,10-methylenetetrahydrofolate + H2O + L-glycine in the cytoplasm. glycine hydroxymethyltransferase (EC 2.1.2.1), encoded by SHM2 [YLR058C]. PMID 8852837. KEGG R00945; MetaNetX MNXR100142.
- L-threonine → 2-oxobutanoate + ammonium + flux forward coupling for R_THRD_L in the cytoplasm. L-threonine deaminase (EC 4.3.1.17, 4.3.1.19), encoded by CHA1 [YCL064C]. PMID 1628804. KEGG R00996; MetaNetX MNXR104714.
- H+ + L-aspartate 4-semialdehyde + NADPH → L-homoserine + NADP(+) + flux forward coupling for R_HSDy in the cytoplasm. homoserine dehydrogenase (NADP) (EC 1.1.1.3), encoded by HOM6 [YJR139C]. PMID 8500624. KEGG R01775; MetaNetX MNXR100734.
- L-allothreonine + NADP(+) → H+ + L-2-amino-3-oxobutanoate + NADPH + flux forward coupling for R_ATHRDHr in the cytoplasm. L-allo-threonine dehydrogenase (EC 1.1.1.381), encoded by ORA1 [YMR226C]. PMID 12535615. KEGG R10851; MetaNetX MNXR96121.
- H+ + L-2-amino-3-oxobutanoate → aminoacetone + CO2 + flux forward coupling for R_AOBUTDs in the cytoplasm. L-2-amino-3-oxobutanoate decarboxylation (spontaneous) (EC 1.1.1.381), no gene assigned. KEGG R03758; MetaNetX MNXR95851.
- aminoacetone + H2O + oxygen → ammonium + hydrogen peroxide + methylglyoxal + flux forward coupling for R_AACTOOR in the cytoplasm. Aminoacetone:oxygen oxidoreductase(deaminating)(flavin-containing) (EC 1.4.3.21, 1.4.3.4, 1.4.3.6), no gene assigned. PMID 3086094. KEGG R02529; MetaNetX MNXR95149.
- CoA + L-2-amino-3-oxobutanoate → acetyl-CoA + L-glycine in the cytoplasm. glycine C-acetyltransferase (EC 2.3.1.29, 2.3.1.37), no gene assigned. PMID 3086094. KEGG R00371; MetaNetX MNXR100313.
- H+ + L-2-amino-3-oxobutanoate + NADPH → L-allothreonine + NADP(+) + flux reverse coupling for R_ATHRDHr in the cytoplasm. L-allo-threonine dehydrogenase (rev) (EC 1.1.1.381), encoded by ORA1 [YMR226C]. PMID 12535615. KEGG R10851; MetaNetX MNXR96121.
- L-allothreonine → acetaldehyde + L-glycine in the cytoplasm. L-allo-threonine aldolase (EC 4.1.2.48), encoded by GLY1 [YEL046C]. PMID 9151955. KEGG R06171; MetaNetX MNXR104834.
- L-serine + NADP(+) → H+ + L-alpha-formylglycine + NADPH in the cytoplasm. L-serine dehydrogenase (EC 1.1.1.381), encoded by ORA1 [YMR226C]. PMID 12535615. KEGG R06126; MetaNetX MNXR101242.
- L-serine + THF ⇌ 5,10-methylenetetrahydrofolate + H2O + L-glycine in the mitochondrion. glycine hydroxymethyltransferase (EC 2.1.2.1), encoded by SHM1 [YBR263W]. PMID 22672422, 8852837. KEGG R00945; MetaNetX MNXR100142.
- H+ + L-glycine + lipoamide + 0.0001 glycine cleavage complex H N6-dihydrolipoyl-L-lysine → CO2 + S(8)-aminomethyldihydrolipoamide in the mitochondrion. glycine-cleavage complex (lipoamide) (EC 1.4.4.2, 1.8.1.4, 2.1.2.10), encoded by GCV3 [YAL044C] and GCV1 [YDR019C] and LPD1 [YFL018C] and GCV2 [YMR189W]. MetaNetX MNXR100065.
- S(8)-aminomethyldihydrolipoamide + THF + 0.0001 glycine cleavage complex H N6-dihydrolipoyl-L-lysine → 5,10-methylenetetrahydrofolate + ammonium + dihydrolipoamide in the mitochondrion. glycine-cleavage system (lipoamide) (EC 1.4.4.2, 1.8.1.4, 2.1.2.10), encoded by GCV3 [YAL044C] and GCV1 [YDR019C] and LPD1 [YFL018C] and GCV2 [YMR189W]. Closed in the default model.
- dihydrolipoamide + NAD + 0.0001 glycine cleavage complex H N6-dihydrolipoyl-L-lysine → H+ + lipoamide + NADH in the mitochondrion. glycine-cleavage complex (lipoamide) (EC 1.2.4.2, 1.4.4.2, 1.8.1.4, 2.1.2.10, 2.3.1.61), encoded by (GCV3 [YAL044C] and GCV1 [YDR019C] and LPD1 [YFL018C] and GCV2 [YMR189W]) or (KGD2 [YDR148C] and LPD1 [YFL018C] and KGD1 [YIL125W]). KEGG R01698; MetaNetX MNXR100066.
- L-glycine + lipoylprotein + 0.0001 glycine cleavage complex H N6-dihydrolipoyl-L-lysine → CO2 + S(8)-aminomethyldihydrolipoylprotein in the mitochondrion. glycine-cleavage complex (lipoylprotein) (EC 1.4.4.2, 1.8.1.4, 2.1.2.10), encoded by GCV3 [YAL044C] and GCV1 [YDR019C] and LPD1 [YFL018C] and GCV2 [YMR189W]. KEGG R03425; MetaNetX MNXR100067.
- H+ + S(8)-aminomethyldihydrolipoylprotein + THF + 0.0001 glycine cleavage complex H N6-dihydrolipoyl-L-lysine → 5,10-methylenetetrahydrofolate + ammonium + dihydrolipoylprotein in the mitochondrion. glycine-cleavage complex (lipoylprotein) (EC 1.4.4.2, 1.8.1.4, 2.1.2.10), encoded by GCV3 [YAL044C] and GCV1 [YDR019C] and LPD1 [YFL018C] and GCV2 [YMR189W]. KEGG R04125; MetaNetX MNXR100068. Closed in the default model.
- dihydrolipoylprotein + NAD + 0.0001 glycine cleavage complex H N6-dihydrolipoyl-L-lysine → H+ + lipoylprotein + NADH in the mitochondrion. glycine-cleavage complex (lipoylprotein) (EC 1.4.4.2, 1.8.1.4, 2.1.2.10), encoded by GCV3 [YAL044C] and GCV1 [YDR019C] and LPD1 [YFL018C] and GCV2 [YMR189W]. KEGG R03815; MetaNetX MNXR100069.
- L-glycine + NAD + THF + 0.0001 glycine cleavage complex H N6-dihydrolipoyl-L-lysine → 5,10-methylenetetrahydrofolate + ammonium + CO2 + NADH in the mitochondrion. glycine cleavage system (EC 1.4.4.2, 1.8.1.4, 2.1.2.10), encoded by GCV3 [YAL044C] and GCV1 [YDR019C] and LPD1 [YFL018C] and GCV2 [YMR189W]. Closed in the default model.
- 3-phosphonato-D-glycerate(3-) + NAD → 3-phospho-hydroxypyruvate + H+ + NADH in the cytoplasm. phosphoglycerate dehydrogenase (EC 1.1.1.399, 1.1.1.95), encoded by SER3 [YER081W] or SER33 [YIL074C]. PMID 12525494. KEGG R01513; MetaNetX MNXR102527.
- 3-phospho-hydroxypyruvate + L-glutamate → 2-oxoglutarate + 3-phospho-serine + flux forward coupling for R_PSERT in the cytoplasm. phosphoserine transaminase (EC 2.6.1.52), encoded by SER1 [YOR184W]. PMID 8017107. KEGG R04173; MetaNetX MNXR103225.
- 2-oxoglutarate + H+ + NADH → NAD + 2-hydroxyglutarate + flux reverse coupling for R_r_4570 in the cytoplasm. phosphoglycerate dehydrogenase (rev) (EC 1.1.1.95), encoded by SER3 [YER081W] or SER33 [YIL074C]. KEGG R08198; MetaNetX MNXR111769.
- NAD + 2-hydroxyglutarate → 2-oxoglutarate + H+ + NADH + flux forward coupling for R_r_4570 in the cytoplasm. phosphoglycerate dehydrogenase (EC 1.1.1.95), encoded by SER3 [YER081W] or SER33 [YIL074C]. KEGG R08198; MetaNetX MNXR111769.
- 3-phospho-serine + H2O → L-serine + phosphate + flux forward coupling for R_PSP_L in the cytoplasm. phosphoserine phosphatase (L-serine) (EC 3.1.3.3), encoded by SER2 [YGR208W]. PMID 1326413. KEGG R00582; MetaNetX MNXR103260.
- L-homocysteine + L-serine → H2O + L-cystathionine + flux forward coupling for R_CYSTS in the cytoplasm. cystathionine beta-synthase (EC 4.2.1.22), encoded by CYS4 [YGR155W]. PMID 10766767. KEGG R01290; MetaNetX MNXR97019.
- L-serine → ammonium + pyruvate + flux forward coupling for R_SERD_L in the cytoplasm. L-serine deaminase (EC 4.3.1.17, 4.3.1.19), encoded by CHA1 [YCL064C]. PMID 2194168. KEGG R00220; MetaNetX MNXR104339.
- H2O + O-phosphonatooxy-D-serine(2-) ⇌ phosphate + D-Serine in the cytoplasm. D-O-Phosphoserine phosphohydrolase (EC 3.1.3.3), no gene assigned. KEGG R02853; MetaNetX MNXR103265.
- D-Serine → ammonium + pyruvate + flux forward coupling for R_SERD_D in the cytoplasm. D-serine ammonia-lyase (EC 4.3.1.18), encoded by DSD1 [YGL196W]. KEGG R00221; MetaNetX MNXR104338.
- L-threonine [mitochondrion] → 2-oxobutanoate [mitochondrion] + ammonium [mitochondrion] + flux forward coupling for R_THRD_Lm [cytoplasm]. L-threonine deaminase (EC 4.3.1.19), encoded by ILV1 [YER086W]. PMID 3289762. KEGG R00996; MetaNetX MNXR104714.
- H2O + O-phospho-L-threonine → L-threonine + phosphate in the cytoplasm. acid phosphatase / phosphotransferase (EC 3.1.3.-), no gene assigned. MetaNetX MNXR103332.

Genes: HOM2, HOM3, ORA1, CYS4, GCV3, GCV1, LPD1, GCV2, KGD2, KGD1, SHM2, SHM1, HOM6, THR1, SER3, SER33, SER1, SER2, DSD1, CHA1, GLY1, ILV1, THR4

Subsystem: Glycine, serine and threonine metabolism